Mannan Metabolism in Vibrio natriegens
Subsystem of Vibrio-natriegens-CCUG16371-LB-M9 (27410/27410-2020-group-project-group-7_vibrio-natriegens), a genome-scale metabolic model of Vibrio natriegens. It holds 4 reactions and 1 gene.
The model file names no subsystems; reactions are grouped by the subsystem or pathway that their identifiers have in BiGG, VMH, KEGG or MetaCyc, so a group may be only a fragment of its pathway.

- 3 H2O + Galactomannan(n=4 repeat units mannose, alpha-1,4 man) -> D-Galactose + 3 D-Mannose in the cytosol. Hydrolysis of galactomannan, encoded by WP_065302200.1.
- 5 H2O + Galactomannan(n=6 repeat units mannose, alpha-1,4 man) -> 2 D-Galactose + 4 D-Mannose in the cytosol. Hydrolysis of galactomannan, encoded by WP_065302200.1.
- H2O + Mannotriose (beta-1,4) -> D-Mannose + Mannobiose (beta-1,4) in the cytosol. Mannase, no gene assigned.
- H2O + Mannobiose (beta-1,4) -> 2 D-Mannose in the cytosol. Mannase, no gene assigned.